enterocyte_VMH_v2 (Anna-cell/mimeco): Pentose phosphate pathway
Organism: Homo sapiens
8 reactions and 8 genes.
The model file names no subsystems; reactions are grouped by the subsystem or pathway that their identifiers have in BiGG, VMH, KEGG or MetaCyc, so a group may be only a fragment of its pathway.

reaction | equation | compartment | EC | gene rule | PMID
glucose 6-phosphate dehydrogenase | 3 NADP+ + 3 D-Glucose 6-phosphate -> 3 H+ + 3 NADPH + 3 6-phospho-D-glucono-1,5-lactone | cytosol | - | G6PD | -
6-phosphogluconolactonase | 3 H2O + 3 6-phospho-D-glucono-1,5-lactone -> 3 H+ + 3 6-Phospho-D-gluconate | cytosol | - | PGLS | -
phosphogluconate dehydrogenase | 3 NADP+ + 3 6-Phospho-D-gluconate -> 3 NADPH + 3 CO2 + 3 D-ribulose 5-phosphate(2-) | cytosol | - | PGD | -
ribulose 5-phosphate 3-epimerase | 2 D-ribulose 5-phosphate(2-) <-> 2 D-xylulose 5-phosphate(2-) | cytosol | - | - | -
transketolase | alpha-D-Ribose 5-phosphate + D-xylulose 5-phosphate(2-) <-> Glyceraldehyde 3-phosphate + Sedoheptulose 7-phosphate | cytosol | 2.2.1.1 | TKT or TKTL2 or TKTL1 | -
transaldolase | Glyceraldehyde 3-phosphate + Sedoheptulose 7-phosphate <-> D-Fructose 6-phosphate + D-Erythrose 4-phosphate | cytosol | 2.2.1.2 | TALDO1 | -
transketolase | D-xylulose 5-phosphate(2-) + D-Erythrose 4-phosphate <-> Glyceraldehyde 3-phosphate + D-Fructose 6-phosphate | cytosol | 2.2.1.1 | TKT or TKTL2 or TKTL1 | -
ribose-5-phosphate isomerase | alpha-D-Ribose 5-phosphate <-> D-ribulose 5-phosphate(2-) | cytosol | 5.3.1.6 | RPIA | -